detoxification of reactive carbonyls in chloroplasts in an organism or community that the file does not name
Subsystem of bsubtilis (hollowjellyfish0405/GEM-Analysis-gapseq-AlphaGEM-Zebrafish), a genome-scale metabolic model of an organism or community that the file does not name. It holds 29 reactions and 4 genes.

1. Ethanol:NADP+ oxidoreductase (rxn00536_c0), EC 1.1.1.2
   NADP + Ethanol <-> H+ + NADPH + Acetaldehyde  (cytosol)
   Genes: sp_C0SPA5_C0SPA5

2. Glycerol:NAD+ oxidoreductase (rxn00763_c0), EC 1.1.1.21, 1.1.1.139
   NAD + Glycerol <-> H+ + NADH + D-Glyceraldehyde  (cytosol)
   Genes: sp_C0SPA5_C0SPA5 or sp_O32210_O32210 or sp_O34678_O34678 or sp_P71017_P71017

3. Glycerol:NADP+ oxidoreductase (rxn00765_c0), EC 1.1.1.2
   NADP + Glycerol <-> H+ + NADPH + D-Glyceraldehyde  (cytosol)
   Genes: sp_C0SPA5_C0SPA5 or sp_O32210_O32210 or sp_O34678_O34678

4. Xylitol:NADP+ oxidoreductase (rxn01043_c0), EC 1.1.1.21, 1.1.1.139
   NADP + Xylitol <-> H+ + NADPH + Xylose  (cytosol)
   Genes: sp_O32210_O32210 or sp_O34678_O34678

5. L-Arabitol:NAD+ 1-oxidoreductase (rxn01290_c0), EC 1.1.1.21, 1.1.1.139
   NAD + L-Lyxitol <-> H+ + NADH + L-Arabinose  (cytosol)
   Genes: sp_O32210_O32210 or sp_O34678_O34678

6. L-Arabitol:NADP+ 1-oxidoreductase (rxn01291_c0), EC 1.1.1.21, 1.1.1.139
   NADP + L-Lyxitol <-> H+ + NADPH + L-Arabinose  (cytosol)
   Genes: sp_O32210_O32210 or sp_O34678_O34678

7. D-Glucitol:NADP+ 1-oxidoreductase (rxn01310_c0), EC 1.1.1.21, 1.1.1.139
   NADP + Sorbitol <-> H+ + D-Glucose + NADPH  (cytosol)
   Genes: sp_O32210_O32210 or sp_O34678_O34678

8. Propane-1,2-diol:NAD+ 1-oxidoreductase (rxn01879_c0), EC 1.1.1.55
   NADP + 1,2-Propanediol <-> H+ + NADPH + Lactaldehyde  (cytosol)
   Genes: sp_C0SPA5_C0SPA5 or sp_O32210_O32210 or sp_O34678_O34678

9. Lactaldehyde:NAD+ 1-oxidoreductase (rxn01835_c0), EC 1.1.1.21, 1.1.1.139
   NAD + Lactaldehyde <-> H+ + NADH + 2-Oxopropanal  (cytosol)
   Genes: sp_O32210_O32210 or sp_O34678_O34678

10. (R)-Lactaldehyde:NAD+ oxidoreductase (rxn01831_c0), EC 1.1.1.78
   NAD + D-Lactaldehyde <-> H+ + NADH + 2-Oxopropanal  (cytosol)
   Genes: sp_O32210_O32210 or sp_O34678_O34678

11. Lactaldehyde:NAD+ 1-oxidoreductase (rxn15341_c0), EC 1.1.1.21, 1.1.1.139
   NAD + L-Lactaldehyde <-> H+ + NADH + 2-Oxopropanal  (cytosol)
   Genes: sp_O32210_O32210 or sp_O34678_O34678

12. indole-3-ethanol:NADP+ oxidoreductase (rxn01939_c0), EC 1.1.1.2
   NADP + Tryptophol <-> H+ + NADPH + Indoleacetaldehyde  (cytosol)
   Genes: sp_C0SPA5_C0SPA5

13. 6-Hydroxyhexanoate:NADP+ oxidoreductase (rxn03546_c0), EC 1.1.1.2
   NADP + 6-Hydroxyhexanoate <-> H+ + NADPH + 6-Oxohexanoate  (cytosol)
   Genes: sp_C0SPA5_C0SPA5

14. Alditol:NAD+ 1-oxidoreductase (rxn06252_c0), EC 1.1.1.21, 1.1.1.139
   NAD + Alditol <-> H+ + NADH + Aldose  (cytosol)
   Genes: sp_O32210_O32210 or sp_O34678_O34678

15. Alditol:NADP+ 1-oxidoreductase (rxn06253_c0), EC 1.1.1.21, 1.1.1.139
   NADP + Alditol <-> H+ + NADPH + Aldose  (cytosol)
   Genes: sp_O32210_O32210 or sp_O34678_O34678

16. galactitol:NAD+ 1-oxidoreductase (rxn11551_c0), EC 1.1.1.21, 1.1.1.139
   H+ + NADH + Galactose <-> NAD + Dulcose  (cytosol)
   Genes: sp_O32210_O32210 or sp_O34678_O34678

17. galactitol:NADP+ 1-oxidoreductase (rxn11552_c0), EC 1.1.1.21, 1.1.1.139
   H+ + NADPH + Galactose <-> NADP + Dulcose  (cytosol)
   Genes: sp_O32210_O32210 or sp_O34678_O34678

18. galactitol:NAD+ 1-oxidoreductase (rxn15122_c0), EC 1.1.1.21, 1.1.1.139
   H+ + NADH + beta D-Galactose <-> NAD + Dulcose  (cytosol)
   Genes: sp_O32210_O32210 or sp_O34678_O34678

19. galactitol:NAD+ 1-oxidoreductase (rxn15123_c0), EC 1.1.1.21, 1.1.1.139
   H+ + NADH + alpha-D-Galactose <-> NAD + Dulcose  (cytosol)
   Genes: sp_O32210_O32210 or sp_O34678_O34678

20. galactitol:NADP+ 1-oxidoreductase (rxn15126_c0), EC 1.1.1.21, 1.1.1.139
   H+ + NADPH + beta D-Galactose <-> NADP + Dulcose  (cytosol)
   Genes: sp_O32210_O32210 or sp_O34678_O34678

21. galactitol:NADP+ 1-oxidoreductase (rxn15127_c0), EC 1.1.1.21, 1.1.1.139
   H+ + NADPH + alpha-D-Galactose <-> NADP + Dulcose  (cytosol)
   Genes: sp_O32210_O32210 or sp_O34678_O34678

22. xylitol:NADP+ oxidoreductase (rxn15189_c0), EC 1.1.1.21, 1.1.1.139
   NADP + Xylitol <-> H+ + NADPH + alpha-D-Xylose  (cytosol)
   Genes: sp_O32210_O32210 or sp_O34678_O34678

23. xylitol:NADP+ oxidoreductase (rxn15190_c0), EC 1.1.1.21, 1.1.1.139
   NADP + Xylitol <-> H+ + NADPH + beta-D-Xylose  (cytosol)
   Genes: sp_O32210_O32210 or sp_O34678_O34678

24. L-Arabitol:NAD+ 1-oxidoreductase (rxn15238_c0), EC 1.1.1.21, 1.1.1.139
   NAD + L-Lyxitol <-> H+ + NADH + beta-L-Arabinose  (cytosol)
   Genes: sp_O32210_O32210 or sp_O34678_O34678

25. L-Arabitol:NADP+ 1-oxidoreductase (rxn15240_c0), EC 1.1.1.21, 1.1.1.139
   NADP + L-Lyxitol <-> H+ + NADPH + beta-L-Arabinose  (cytosol)
   Genes: sp_O32210_O32210 or sp_O34678_O34678

26. L-Arabitol:NAD+ 1-oxidoreductase (rxn15239_c0), EC 1.1.1.21, 1.1.1.139
   NAD + L-Lyxitol <-> H+ + NADH + alpha-L-Arabinose  (cytosol)
   Genes: sp_O32210_O32210 or sp_O34678_O34678

27. L-Arabitol:NADP+ 1-oxidoreductase (rxn15241_c0), EC 1.1.1.21, 1.1.1.139
   NADP + L-Lyxitol <-> H+ + NADPH + alpha-L-Arabinose  (cytosol)
   Genes: sp_O32210_O32210 or sp_O34678_O34678

28. Propane-1,2-diol:NAD+ 1-oxidoreductase (rxn15345_c0), EC 1.1.1.55
   NADP + (2S)-propane-1,2-diol <-> H+ + NADPH + L-Lactaldehyde  (cytosol)
   Genes: sp_C0SPA5_C0SPA5 or sp_O32210_O32210 or sp_O34678_O34678

29. Propane-1,2-diol:NAD+ 1-oxidoreductase (rxn15346_c0), EC 1.1.1.21, 1.1.1.139
   NADP + (R)-1,2-Propanediol <-> H+ + NADPH + D-Lactaldehyde  (cytosol)
   Genes: sp_O32210_O32210 or sp_O34678_O34678

Genes: sp_C0SPA5_C0SPA5, sp_O32210_O32210, sp_O34678_O34678, sp_P71017_P71017